One subsystem of 28111.0 (lanl/friendlyNets), a genome-scale metabolic model of Bacteroides eggerthii: 7 reactions and 5 genes.
The model file names no subsystems; reactions are grouped by the subsystem or pathway that their identifiers have in BiGG, VMH, KEGG or MetaCyc, so a group may be only a fragment of its pathway.

1. Biotin:CoA ligase (AMP-forming), EC 6.2.1.11, 6.3.4.10, 6.3.4.11
   BIOT + ATP => PPi + Biotinyl-5-AMP  (cytosol)
   Genes: QRQ50458.1

2. Biotinyl-5'-AMP:apo-[carboxylase] ligase (AMP-forming), EC 6.3.4.10, 6.3.4.11, 6.3.4.15
   Biotinyl-5-AMP + Apo-[carboxylase] <=> Holo-[carboxylase] + AMP + H+  (cytosol)
   Genes: QRQ50458.1

3. 6-Carboxyhexanoyl-CoA:L-alanine C-carboxyhexanoyltransferase (decarboxylating), EC 2.3.1.47
   Pimeloyl-CoA + L-Alanine + H+ => CoA + CO2 + 8-Amino-7-oxononanoate  (cytosol)
   Genes: QRQ47867.1

4. S-Adenosyl-L-methionine:8-amino-7-oxononanoate aminotransferase, EC 2.6.1.62
   8-Amino-7-oxononanoate + S-Adenosyl-L-methionine <=> 7-8-Diaminononanoate + S-Adenosyl-4-methylthio-2-oxobutanoate  (cytosol)
   Genes: QRQ47866.1

5. 7,8-Diaminononanoate:carbon-dioxide cyclo-ligase, EC 6.3.3.3
   ATP + CO2 + 7-8-Diaminononanoate => Dethiobiotin + ADP + Phosphate + 3 H+  (cytosol)
   Genes: QRQ47870.1

6. pimelyl-[acyl-carrier protein] methyl ester hydrolase, EC 3.1.1.85
   O-[S-(6-methoxycarbonylhexanoyl)pantetheine-4'-phosphoryl]-L-serine(1-) residue + H2O <=> Methanol + 7-Hydroxy-7-oxoheptanoyl-[acyl-carrier protein]  (cytosol)
   Genes: QRQ47868.1

7. RXN-11484, EC 2.3.1.47
   L-Alanine + H+ + 7-Hydroxy-7-oxoheptanoyl-[acyl-carrier protein] => CO2 + 8-Amino-7-oxononanoate + ACP  (cytosol)
   Genes: QRQ47867.1

Genes: QRQ50458.1, QRQ47866.1, QRQ47870.1, QRQ47867.1, QRQ47868.1

Subsystem: Biotin metabolism